One subsystem of Citrobacter sp. 30_2 (cgj-tang/MAMBO_MCMC_run), a genome-scale metabolic model of Citrobacter sp.: 25 reactions and 13 genes.
The model file names no subsystems; reactions are grouped by the subsystem or pathway that their identifiers have in BiGG, VMH, KEGG or MetaCyc, so a group may be only a fragment of its pathway.

1. acetyl-CoA C-acetyltransferase, EC 2.3.1.9
   2 Acetyl-CoA ⇌ Acetoacetyl-CoA + CoA  (cytosol)
   Genes: 0000000.0.peg.1756 [g51] or 0000000.0.peg.2201 [g52] or 0000000.0.peg.2201 [g52] or 0000000.0.peg.2689 [g53] or 0000000.0.peg.4672 [g54] or 0000000.0.peg.4672 [g54] or 0000000.0.peg.761 [g55] or 0000000.0.peg.761 [g55]

2. 3-hydroxyacyl-CoA dehydrogenase (acetoacetyl-CoA), EC 1.1.1.35
   Acetoacetyl-CoA + H+ + NADH ⇌ (S)-3-hydroxybutanoyl-CoA(4-) + NAD+  (cytosol)
   Genes: 0000000.0.peg.2202 [g19] or 0000000.0.peg.4673 [g20] or 0000000.0.peg.760 [g21]

3. 3-hydroxyacyl-CoA dehydratase (3-hydroxybutanoyl-CoA), EC 4.2.1.17
   (S)-3-hydroxybutanoyl-CoA(4-) ⇌ crotonoyl-CoA(4-) + H2O  (cytosol)
   Genes: 0000000.0.peg.2202 [g19] or 0000000.0.peg.4673 [g20] or 0000000.0.peg.760 [g21]

4. acetyl-CoA C-acyltransferase (butanoyl-CoA) (r), EC 2.3.1.16
   Acetyl-CoA + Butanoyl-CoA ⇌ 3-Oxohexanoyl-CoA + CoA  (cytosol)
   Genes: 0000000.0.peg.1756 [g51] or 0000000.0.peg.2201 [g52] or 0000000.0.peg.2201 [g52] or 0000000.0.peg.2689 [g53] or 0000000.0.peg.4672 [g54] or 0000000.0.peg.4672 [g54] or 0000000.0.peg.761 [g55] or 0000000.0.peg.761 [g55]

5. 3-hydroxyacyl-CoA dehydrogenase (3-oxohexanoyl-CoA), EC 1.1.1.35
   3-Oxohexanoyl-CoA + H+ + NADH ⇌ (S)-3-Hydroxyhexanoyl-CoA + NAD+  (cytosol)
   Genes: 0000000.0.peg.2202 [g19] or 0000000.0.peg.4673 [g20] or 0000000.0.peg.760 [g21]

6. 3-hydroxyacyl-CoA dehydratase (3-hydroxyhexanoyl-CoA), EC 4.2.1.17
   (S)-3-Hydroxyhexanoyl-CoA ⇌ H2O + trans-Hex-2-enoyl-CoA  (cytosol)
   Genes: 0000000.0.peg.2202 [g19] or 0000000.0.peg.4673 [g20] or 0000000.0.peg.760 [g21]

7. acetyl-CoA C-acyltransferase (hexanoyl-CoA) (r), EC 2.3.1.16
   Acetyl-CoA + Hexanoyl-CoA (n-C6:0CoA) ⇌ 3-Oxooctanoyl-CoA + CoA  (cytosol)
   Genes: 0000000.0.peg.2201 [g52] or 0000000.0.peg.4672 [g54] or 0000000.0.peg.761 [g55]

8. 3-hydroxyacyl-CoA dehydrogenase (3-oxooctanoyl-CoA), EC 1.1.1.35
   3-Oxooctanoyl-CoA + H+ + NADH ⇌ (S)-3-Hydroxyoctanoyl-CoA + NAD+  (cytosol)
   Genes: 0000000.0.peg.2202 [g19] or 0000000.0.peg.4673 [g20] or 0000000.0.peg.760 [g21]

9. 3-hydroxyacyl-CoA dehydratase (3-hydroxyoctanoyl-CoA), EC 4.2.1.17
   (S)-3-Hydroxyoctanoyl-CoA ⇌ H2O + trans-Oct-2-enoyl-CoA  (cytosol)
   Genes: 0000000.0.peg.2202 [g19] or 0000000.0.peg.4673 [g20] or 0000000.0.peg.760 [g21]

10. acetyl-CoA C-acyltransferase (octanoyl-CoA) (r), EC 2.3.1.16
   Acetyl-CoA + Octanoyl-CoA (n-C8:0CoA) ⇌ 3-Oxodecanoyl-CoA + CoA  (cytosol)
   Genes: 0000000.0.peg.2201 [g52] or 0000000.0.peg.4672 [g54] or 0000000.0.peg.761 [g55]

11. 3-hydroxyacyl-CoA dehydrogenase (3-oxodecanoyl-CoA), EC 1.1.1.35
   3-Oxodecanoyl-CoA + H+ + NADH ⇌ (S)-3-Hydroxydecanoyl-CoA + NAD+  (cytosol)
   Genes: 0000000.0.peg.2202 [g19] or 0000000.0.peg.4673 [g20] or 0000000.0.peg.760 [g21]

12. 3-hydroxyacyl-CoA dehydratase (3-hydroxydecanoyl-CoA), EC 4.2.1.17
   (S)-3-Hydroxydecanoyl-CoA ⇌ trans-Dec-2-enoyl-CoA + H2O  (cytosol)
   Genes: 0000000.0.peg.2202 [g19] or 0000000.0.peg.4673 [g20] or 0000000.0.peg.760 [g21]

13. acetyl-CoA C-acyltransferase (decanoyl-CoA) (r), EC 2.3.1.16
   Acetyl-CoA + Decanoyl-CoA (n-C10:0CoA) ⇌ 3-Oxododecanoyl-CoA + CoA  (cytosol)
   Genes: 0000000.0.peg.2201 [g52] or 0000000.0.peg.4672 [g54] or 0000000.0.peg.761 [g55]

14. 3-hydroxyacyl-CoA dehydrogenase (3-oxododecanoyl-CoA), EC 1.1.1.35
   3-Oxododecanoyl-CoA + H+ + NADH ⇌ (S)-3-Hydroxydodecanoyl-CoA + NAD+  (cytosol)
   Genes: 0000000.0.peg.2202 [g19] or 0000000.0.peg.4673 [g20] or 0000000.0.peg.760 [g21]

15. 3-hydroxyacyl-CoA dehydratase (3-hydroxydodecanoyl-CoA), EC 4.2.1.17
   (S)-3-Hydroxydodecanoyl-CoA ⇌ trans-Dodec-2-enoyl-CoA + H2O  (cytosol)
   Genes: 0000000.0.peg.2202 [g19] or 0000000.0.peg.4673 [g20] or 0000000.0.peg.760 [g21]

16. acetyl-CoA C-acyltransferase (dodecanoyl-CoA) (r), EC 2.3.1.16
   Acetyl-CoA + Dodecanoyl-CoA (n-C12:0CoA) ⇌ 3-Oxotetradecanoyl-CoA + CoA  (cytosol)
   Genes: 0000000.0.peg.2201 [g52] or 0000000.0.peg.4672 [g54] or 0000000.0.peg.761 [g55]

17. 3-hydroxyacyl-CoA dehydrogenase (3-oxotetradecanoyl-CoA), EC 1.1.1.35
   3-Oxotetradecanoyl-CoA + H+ + NADH ⇌ (S)-3-Hydroxytetradecanoyl-CoA + NAD+  (cytosol)
   Genes: 0000000.0.peg.2202 [g19] or 0000000.0.peg.4673 [g20] or 0000000.0.peg.760 [g21]

18. 3-hydroxyacyl-CoA dehydratase (3-hydroxytetradecanoyl-CoA), EC 4.2.1.17
   (S)-3-Hydroxytetradecanoyl-CoA ⇌ H2O + trans-Tetradec-2-enoyl-CoA  (cytosol)
   Genes: 0000000.0.peg.2202 [g19] or 0000000.0.peg.4673 [g20] or 0000000.0.peg.760 [g21]

19. acetyl-CoA C-acyltransferase (tetradecanoyl-CoA) (r), EC 2.3.1.16
   Acetyl-CoA + Tetradecanoyl-CoA (n-C14:0CoA) ⇌ 3-oxopalmitoyl-CoA(4-) + CoA  (cytosol)
   Genes: 0000000.0.peg.2201 [g52] or 0000000.0.peg.4672 [g54] or 0000000.0.peg.761 [g55]

20. 3-hydroxyacyl-CoA dehydrogenase (3-oxohexadecanoyl-CoA), EC 1.1.1.35
   3-oxopalmitoyl-CoA(4-) + H+ + NADH ⇌ (S)-3-Hydroxyhexadecanoyl-CoA + NAD+  (cytosol)
   Genes: 0000000.0.peg.2202 [g19] or 0000000.0.peg.4673 [g20] or 0000000.0.peg.760 [g21]

21. 3-hydroxyacyl-CoA dehydratase (3-hydroxyhexadecanoyl-CoA), EC 4.2.1.17
   (S)-3-Hydroxyhexadecanoyl-CoA ⇌ H2O + trans-Hexadec-2-enoyl-CoA  (cytosol)
   Genes: 0000000.0.peg.2202 [g19] or 0000000.0.peg.4673 [g20] or 0000000.0.peg.760 [g21]

22. acetyl-CoA carboxylase, EC 6.4.1.2
   Acetyl-CoA + ATP + Bicarbonate → ADP + H+ + Malonyl-CoA + phosphate  (cytosol)
   Genes: 469595.3.peg.1429 [g16]

23. Malonyl-CoA-ACP transacylase, EC 2.3.1.85
   acyl carrier protein + Malonyl-CoA ⇌ CoA + Malonyl-[acyl-carrier protein]  (cytosol)
   Genes: 0000000.0.peg.1697 [g11]

24. beta-ketoacyl-ACP synthase, EC 2.3.1.41
   Acetyl-ACP + H+ + Malonyl-[acyl-carrier protein] → acyl carrier protein + Acetoacetyl-ACP + CO2  (cytosol)
   Genes: (0000000.0.peg.1696 [g27] and 0000000.0.peg.1700 [g28]) or 0000000.0.peg.750 [g29]

25. Acetyl-CoA ACP transacylase, EC 2.3.1.38
   acyl carrier protein + Acetyl-CoA ⇌ Acetyl-ACP + CoA  (cytosol)
   Genes: 0000000.0.peg.1696 [g27] and 0000000.0.peg.1700 [g28]

Subsystem: Membrane Lipid Metabolism